A KEGG organism pathway
Organism: Vreelandella venusta Y2 (Prokaryotes > Bacteria > other Gammaproteobacteria > Vreelandella)
Genes are placed on KEGG's reference pathway by orthology. The organism may not use every step.
Only part of this genome's gene assignments is listed here.

## Genes
CLM76_05080: NAD-dependent DNA ligase LigB [K01972; EC 6.5.1.2]
ligA (CLM76_10055): DNA ligase (NAD(+)) LigA [K01972; EC 6.5.1.2]
CLM76_02820: DNA polymerase I [K02335; EC 2.7.7.7]
CLM76_06160: DNA helicase II [K03657; EC 5.6.2.4]
CLM76_16640: ATP-dependent helicase [K03657; EC 5.6.2.4]
CLM76_15440: excinuclease ABC subunit UvrB [K03702]
uvrC (CLM76_12765): excinuclease ABC subunit C [K03703]
CLM76_13980: transcription-repair coupling factor [K03723; EC 5.6.2.4]
CLM76_03985: ATP-dependent DNA helicase [K10844; EC 5.6.2.3]

Name of this pathway: Nucleotide excision repair - Vreelandella venusta Y2
KEGG pathway hhh03420
Class: Genetic Information Processing > Replication and repair
